# Viral life cycle - HIV-1 - Helicobacter pylori P12
KEGG pathway hpp03250
Organism: Helicobacter pylori P12 (Prokaryotes > Bacteria > Campylobacterota > Helicobacter)
The steps and any description are KEGG's general ones. This genome's genes are matched to them by orthology.
Class: Genetic Information Processing > Information processing in viruses

[Genes]
  ppiA (HPP12_1419): peptidyl-prolyl cis-trans isomerase B [K03767; EC 5.2.1.8]
